KBase model GCF_000007845.1: Methane metabolism
Organism: Bacillus anthracis str. Ames
3 reactions and 4 genes.
The model file names no subsystems; reactions are grouped by the subsystem or pathway that their identifiers have in BiGG, VMH, KEGG or MetaCyc, so a group may be only a fragment of its pathway.

- ATP + D-fructose-6-phosphate <=> ADP + H+ + D-fructose-1,6-bisphosphate in the cytosol. ATP:D-fructose-6-phosphate 1-phosphotransferase (EC 2.7.1.11), encoded by BA_4844.
- H2O + D-fructose-1,6-bisphosphate => Phosphate + D-fructose-6-phosphate in the cytosol. D-Fructose-1,6-bisphosphate 1-phosphohydrolase (EC 3.1.3.11), encoded by BA_5195 and BA_5576.
- D-fructose-1,6-bisphosphate <=> Glycerone-phosphate + Glyceraldehyde3-phosphate in the cytosol. D-fructose-1,6-bisphosphate D-glyceraldehyde-3-phosphate-lyase (glycerone-phosphate-forming) (EC 4.1.2.13), encoded by BA_5580.